KBase model GCF_000027225.1: Oxidative Phosphorylation
Organism: Xenorhabdus bovienii SS-2004
9 reactions and 20 genes.
The model file names no subsystems; reactions are grouped by the subsystem or pathway that their identifiers have in BiGG, VMH, KEGG or MetaCyc, so a group may be only a fragment of its pathway.

1. hydrogenase (ubiquinone-8: 2 protons) (rxn10118_c0), EC 1.18.99.1
   2 H+ [cytosol] + H2 [cytosol] + Ubiquinone-8 [cytosol] => 2 H+ [extracellular space] + Ubiquinol-8 [cytosol]
   Genes: XBJ1_RS04540 and XBJ1_RS09035

2. succinate dehyrdogenase (rxn10126_c0)
   FADH2 + Ubiquinone-8 => FAD + H+ + Ubiquinol-8  (cytosol)
   Genes: (XBJ1_RS02330 and XBJ1_RS02335 and XBJ1_RS04570 and XBJ1_RS04565) or XBJ1_RS04580 or XBJ1_RS04575

3. quinone reductase (rxn08976_c0), EC 1.6.5.2, 1.6.5.3
   NADH + H+ + 2-Demethylmenaquinone 8 => NAD + 2-Demethylmenaquinol 8  (cytosol)
   Genes: XBJ1_RS11995

4. NAD(P) transhydrogenase (rxn10125_c0), EC 1.6.1.1
   NADH [cytosol] + NADP [cytosol] + 2 H+ [extracellular space] <=> NAD [cytosol] + NADPH [cytosol] + 2 H+ [cytosol]
   Genes: (XBJ1_RS09980 and XBJ1_RS09975) or XBJ1_RS18255

5. lactate oxidation (rxn08792_c0), EC 1.1.2.3
   L-Lactate + Ubiquinone-8 => Pyruvate + Ubiquinol-8  (cytosol)
   Genes: XBJ1_RS02775

6. NADH dehydrogenase (menaquinone-8 & 0 protons) (rxn08971_c0), EC 1.6.5.3
   NADH + H+ + Menaquinone 8 => NAD + Menaquinol 8  (cytosol)
   Genes: XBJ1_RS11995

7. cytochrome oxidase bd (menaquinol-8: 2 protons) (rxn10806_c0)
   0.5 O2 [cytosol] + 2 H+ [cytosol] + Menaquinol 8 [cytosol] => H2O [cytosol] + 2 H+ [extracellular space] + Menaquinone 8 [cytosol]
   Genes: XBJ1_RS07070 or (XBJ1_RS04540 and XBJ1_RS09035) or XBJ1_RS07080 or (XBJ1_RS09030 and XBJ1_RS04535) or XBJ1_RS04580 or XBJ1_RS07085 or XBJ1_RS07075

8. glycerol-3-phosphate dehydrogenase (menaquinone-8) (rxn08557_c0), EC 1.1.99.5
   Glycerol-3-phosphate + Menaquinone 8 => Glycerone-phosphate + Menaquinol 8  (cytosol)
   Genes: XBJ1_RS00615

9. L-Lactate dehydrogenase (menaquinone) (rxn08793_c0), EC 1.1.2.3
   L-Lactate + Menaquinone 8 => Pyruvate + Menaquinol 8  (cytosol)
   Genes: XBJ1_RS02775